One subsystem of GCA_001077535.2 (dienerlab/2026_strain_course), a genome-scale metabolic model of an organism or community that the file does not name: 54 reactions and 7 genes.

1. Succinate:CoA ligase (ADP-forming), EC 6.2.1.5
   ATP + CoA + Succinate <=> Phosphate + ADP + Succinyl-CoA  (cytosol)
   KEGG R00405; MetaNetX MNXR104635

2. Succinyl-CoA:acetyl-CoA C-acyltransferase, EC 2.3.1.16, 2.3.1.9
   CoA + 3-Oxoadipyl-CoA => Acetyl-CoA + Succinyl-CoA  (cytosol)
   Genes: CP011968_1_1028 or CP011968_1_2636
   KEGG R00829; MetaNetX MNXR94967

3. Propanoyl-CoA:(acceptor) 2,3-oxidoreductase, EC 1.3.8.1
   2 H+ + FAD + Propionyl-CoA => Acrylyl-CoA + FADH2  (cytosol)
   Genes: CP011968_1_1023 or CP011968_1_479 or CP011968_1_851
   KEGG R00924; MetaNetX MNXR103101

4. 3-Hydroxypropionyl-CoA hydro-lyase, EC 4.2.1.116
   3-Hydroxypropanoyl-CoA <=> H2O + Acrylyl-CoA  (cytosol)
   Genes: CP011968_1_1026
   KEGG R03045; MetaNetX MNXR100691

5. Palmitoyl-CoA:oxygen 2-oxidoreductase, EC 1.3.8.7
   H+ + FAD + Palmitoyl-CoA => FADH2 + (2E)-Hexadecenoyl-CoA  (cytosol)
   Genes: CP011968_1_1023 or CP011968_1_479 or CP011968_1_851
   KEGG R01279; MetaNetX MNXR95301

6. (S)-3-Hydroxyhexadecanoyl-CoA hydro-lyase, EC 4.2.1.74
   (S)-3-Hydroxyhexadecanoyl-CoA <=> H2O + (2E)-Hexadecenoyl-CoA  (cytosol)
   Genes: CP011968_1_1026
   KEGG R04738; MetaNetX MNXR97892

7. (S)-3-Hydroxybutanoyl-CoA:NAD+ oxidoreductase, EC 1.1.1.35
   NAD + (S)-3-Hydroxybutyryl-CoA <=> H+ + NADH + Acetoacetyl-CoA  (cytosol)
   Genes: CP011968_1_1027
   KEGG R01975; MetaNetX MNXR100541

8. Itaconate:CoA ligase (ADP-forming), EC 6.2.1.5
   H+ + ATP + CoA + Itaconate <=> Phosphate + ADP + Itaconyl-CoA  (cytosol)
   KEGG R02404; MetaNetX MNXR100884

9. Octanoyl-CoA:oxygen 2-oxidoreductase, EC 1.3.8.7
   H+ + FAD + Octanoyl-CoA <=> FADH2 + (2E)-Octenoyl-CoA  (cytosol)
   Genes: CP011968_1_1023 or CP011968_1_479 or CP011968_1_851
   KEGG R03777; MetaNetX MNXR95304

10. (S)-Hydroxyoctanoyl-CoA hydro-lyase, EC 4.2.1.74
   (S)-Hydroxyoctanoyl-CoA <=> H2O + (2E)-Octenoyl-CoA  (cytosol)
   Genes: CP011968_1_1026
   KEGG R04746; MetaNetX MNXR97888

11. Lauroyl-CoA:(acceptor) 2,3-oxidoreductase, EC 1.3.8.7
   H+ + FAD + Lauroyl-CoA <=> FADH2 + (2E)-Dodecenoyl-CoA  (cytosol)
   Genes: CP011968_1_1023 or CP011968_1_479 or CP011968_1_851
   KEGG R03857; MetaNetX MNXR95299

12. (S)-3-Hydroxydodecanoyl-CoA hydro-lyase, EC 4.2.1.74
   (S)-3-Hydroxydodecanoyl-CoA <=> H2O + (2E)-Dodecenoyl-CoA  (cytosol)
   Genes: CP011968_1_1026
   KEGG R04170; MetaNetX MNXR97890

13. Tetradecanoyl-CoA:(acceptor) 2,3-oxidoreductase, EC 1.3.8.7
   H+ + FAD + Myristoyl-CoA <=> FADH2 + (2E)-Tetradecenoyl-CoA  (cytosol)
   Genes: CP011968_1_1023 or CP011968_1_479 or CP011968_1_851
   KEGG R03990; MetaNetX MNXR95300

14. (S)-3-Hydroxytetradecanoyl-CoA hydro-lyase, EC 4.2.1.74
   (S)-3-Hydroxytetradecanoyl-CoA <=> H2O + (2E)-Tetradecenoyl-CoA  (cytosol)
   Genes: CP011968_1_1026
   KEGG R04740; MetaNetX MNXR97891

15. 3-Methylbutanoyl-CoA:(acceptor) 2,3-oxidoreductase, EC 1.3.8.4
   H+ + FAD + Isovaleryl-CoA => FADH2 + Dimethylacryloyl-CoA  (cytosol)
   Genes: CP011968_1_1023 or CP011968_1_479 or CP011968_1_851
   KEGG R04095; MetaNetX MNXR95318

16. 3-Hydroxyisopentyl-CoA hydro-lyase, EC 4.2.1.17
   3-Hydroxyisovaleryl-CoA <=> H2O + H+ + Dimethylacryloyl-CoA  (cytosol)
   Genes: CP011968_1_1026
   KEGG R04137; MetaNetX MNXR97882

17. (2S,3S)-3-Hydroxy-2-methylbutanoyl-CoA hydro-liase, EC 4.2.1.150
   2-methyl-3-hydroxy-butyryl-CoA <=> H2O + Tiglyl-CoA  (cytosol)
   Genes: CP011968_1_1026
   KEGG R04204; MetaNetX MNXR97894

18. Enoyl-CoA-hydratase-1, EC 4.2.1.17
   H2O + H+ + Tiglyl-CoA <=> 3-Hydroxy-2-methyl-butyryl-CoA  (cytosol)
   Genes: CP011968_1_1026

19. (S)-3-Hydroxyisobutyryl-CoA hydro-lyase, EC 4.2.1.150
   H2O + Methacrylyl-CoA <=> (S)-3-Hydroxyisobutyryl-CoA  (cytosol)
   Genes: CP011968_1_1026
   MetaNetX MNXR97885

20. (S)-3-Hydroxyhexadecanoyl-CoA:NAD+ oxidoreductase, EC 1.1.1.35
   NAD + (S)-3-Hydroxyhexadecanoyl-CoA <=> H+ + NADH + 3-Oxopalmitoyl-CoA  (cytosol)
   Genes: CP011968_1_1027
   KEGG R04737; MetaNetX MNXR100548

21. (S)-3-Hydroxydodecanoyl-CoA:NAD+ oxidoreductase, EC 1.1.1.35
   NAD + (S)-3-Hydroxydodecanoyl-CoA <=> H+ + NADH + 3-Oxododecanoyl-CoA  (cytosol)
   Genes: CP011968_1_1027
   KEGG R04741; MetaNetX MNXR100546

22. (S)-Hydroxydecanoyl-CoA:NAD+ oxidoreductase, EC 1.1.1.35
   NAD + (S)-Hydroxydecanoyl-CoA <=> H+ + NADH + 3-Oxodecanoyl-CoA  (cytosol)
   Genes: CP011968_1_1027
   KEGG R04743; MetaNetX MNXR100545

23. (S)-Hydroxydecanoyl-CoA hydro-lyase, EC 4.2.1.74
   (S)-Hydroxydecanoyl-CoA <=> H2O + (2E)-Decenoyl-CoA  (cytosol)
   Genes: CP011968_1_1026
   KEGG R04744; MetaNetX MNXR97889

24. Decanoyl-CoA:(acceptor) 2,3-oxidoreductase, EC 1.3.8.7
   H+ + FAD + Decanoyl-CoA <=> FADH2 + (2E)-Decenoyl-CoA  (cytosol)
   Genes: CP011968_1_1023 or CP011968_1_479 or CP011968_1_851
   KEGG R04754; MetaNetX MNXR109095

25. (S)-Hydroxyoctanoyl-CoA:NAD+ oxidoreductase, EC 1.1.1.35
   NAD + (S)-Hydroxyoctanoyl-CoA <=> H+ + NADH + 3-Oxooctanoyl-CoA  (cytosol)
   Genes: CP011968_1_1027
   KEGG R04745; MetaNetX MNXR100544

26. (S)-Hydroxyhexanoyl-CoA:NAD+ oxidoreductase, EC 1.1.1.35
   NAD + (S)-Hydroxyhexanoyl-CoA <=> H+ + NADH + 3-Oxohexanoyl-CoA  (cytosol)
   Genes: CP011968_1_1027
   KEGG R04748; MetaNetX MNXR100543

27. (S)-Hydroxyhexanoyl-CoA hydro-lyase, EC 4.2.1.74
   (S)-Hydroxyhexanoyl-CoA <=> H2O + (2E)-Hexenoyl-CoA  (cytosol)
   Genes: CP011968_1_1026
   KEGG R04749; MetaNetX MNXR97886

28. Hexanoyl-CoA:(acceptor) 2,3-oxidoreductase, EC 1.3.8.1
   H+ + FAD + Hexanoyl-CoA <=> FADH2 + (2E)-Hexenoyl-CoA  (cytosol)
   Genes: CP011968_1_1023 or CP011968_1_479 or CP011968_1_851
   KEGG R04751; MetaNetX MNXR109093

29. 3alpha,7alpha,24-trihydroxy-5beta-cholestanoyl-CoA:NAD+ oxidoreductase, EC 1.1.1.35
   NAD + 3alpha,7alpha,24-Trihydroxy-5beta-cholestanoyl-CoA <=> H+ + NADH + 3alpha,7alpha-Dihydroxy-5beta-24-oxocholestanoyl-CoA  (cytosol)
   Genes: CP011968_1_1027
   KEGG R04810; MetaNetX MNXR109134

30. 3alpha,7alpha,12alpha,24-tetrahydroxy-5beta-cholestanoyl-CoA:NAD+ oxidoreductase, EC 1.1.1.35
   NAD + 3alpha,7alpha,12alpha,24-Tetrahydroxy-5beta-cholestanoyl-CoA <=> H+ + NADH + 3alpha,7alpha,12alpha-Trihydroxy-5beta-24-oxocholestanoyl-CoA  (cytosol)
   Genes: CP011968_1_1027
   KEGG R04812; MetaNetX MNXR109136

31. 3alpha,7alpha,12alpha,24-tetrahydroxy-5beta-cholestanoyl-CoA:NAD+ oxidoreductase, EC 1.1.1.35
   NAD + (24R,25R)-3alpha,7alpha,12alpha,24-Tetrahydroxy-5beta-cholestan-26- oyl-CoA <=> H+ + NADH + 3alpha,7alpha,12alpha-Trihydroxy-5beta-24-oxocholestanoyl-CoA  (cytosol)
   Genes: CP011968_1_1027

32. (3S)-3-Hydroxyacyl-CoA:NAD+ oxidoreductase, EC 1.1.1.35
   NAD + (Hydroxymethylphenyl)succinyl-CoA <=> H+ + NADH + Benzoylsuccinyl-CoA  (cytosol)
   Genes: CP011968_1_1027
   KEGG R05575; MetaNetX MNXR109693

33. cis-2-Methyl-5-isopropylhexa-2,5-dienoyl-CoA hydro-lyase, EC 4.2.1.17
   H2O + cis-2-Methyl-5-isopropylhexa-2,5-dienoyl-CoA <=> 3-Hydroxy-2,6-dimethyl-5-methylene-heptanoyl-CoA  (cytosol)
   Genes: CP011968_1_1026
   KEGG R06411; MetaNetX MNXR110228

34. trans-2-Methyl-5-isopropylhexa-2,5-dienoyl-CoA hydro-lyase, EC 4.2.1.17
   H2O + trans-2-Methyl-5-isopropylhexa-2,5-dienoyl-CoA <=> 3-Hydroxy-2,6-dimethyl-5-methylene-heptanoyl-CoA  (cytosol)
   Genes: CP011968_1_1026
   KEGG R06412; MetaNetX MNXR110229

35. (S)-3-hydroxyacyl-CoA:NAD+ oxidoreductase, EC 1.1.1.157
   H+ + NADH + 3-Oxoadipyl-CoA => NAD + (3S)-3-Hydroxyadipyl-CoA  (cytosol)
   Genes: CP011968_1_1027
   KEGG R06941; MetaNetX MNXR100555

36. (3S)-3-hydroxyacyl-CoA hydro-lyase, EC 4.2.1.17
   H2O + 5-Carboxy-2-pentenoyl-CoA <=> H+ + (3S)-3-Hydroxyadipyl-CoA  (cytosol)
   Genes: CP011968_1_1026
   MetaNetX MNXR110666

37. (3S)-3-Hydroxyacyl-CoA:NAD+ oxidoreductase, EC 1.1.1.35
   NAD + (S)-3-Hydroxyacyl-CoA <=> H+ + NADH + 3-Oxoacyl-CoA  (cytosol)
   Genes: CP011968_1_1027
   KEGG R01778; MetaNetX MNXR100551

38. (3S)-3-Hydroxyacyl-CoA hydro-lyase, EC 4.2.1.74
   (S)-3-Hydroxyacyl-CoA <=> H2O + trans-2-Enoyl-CoA  (cytosol)
   Genes: CP011968_1_1026
   KEGG R02685; MetaNetX MNXR107667

39. (3R)-3-Hydroxyacyl-CoA hydro-lyase, EC 4.2.1.17
   (R)-3-Hydroxyacyl-CoA <=> H2O + cis-2,3-Dehydroacyl-CoA  (cytosol)
   Genes: CP011968_1_1026
   KEGG R03224; MetaNetX MNXR108030

40. Propanoyl-CoA:(acceptor) 2,3-oxidoreductase, EC 1.3.8.7
   2 H+ + Propionyl-CoA + Electron-transferring flavoprotein => Acrylyl-CoA + Reduced electron-transferring flavoprotein  (cytosol)
   Genes: CP011968_1_1023 or CP011968_1_479 or CP011968_1_851
   KEGG R04432; MetaNetX MNXR108886

41. (S)-3-Hydroxytetradecanoyl-CoA:NAD+ oxidoreductase, EC 1.1.1.35
   H+ + NADH + 3-Oxotetradecanoyl-CoA => NAD + (S)-3-Hydroxytetradecanoyl-CoA  (cytosol)
   Genes: CP011968_1_1027
   KEGG R04739; MetaNetX MNXR100547

42. rxn07679, EC 4.2.1.74
   3-Hydroxy-OPC8-CoA <=> H2O + trans-2-Enoyl-OPC8-CoA  (cytosol)
   Genes: CP011968_1_1026
   KEGG R07889; MetaNetX MNXR111472

43. rxn07680, EC 1.1.1.35
   NAD + 3-Hydroxy-OPC8-CoA <=> H+ + NADH + 3-Oxo-OPC8-CoA  (cytosol)
   Genes: CP011968_1_1027
   KEGG R07890; MetaNetX MNXR111473

44. rxn07683, EC 4.2.1.74
   3-Hydroxy-OPC6-CoA <=> H2O + trans-2-Enoyl-OPC6-CoA  (cytosol)
   Genes: CP011968_1_1026
   KEGG R07893; MetaNetX MNXR111476

45. rxn07684, EC 1.1.1.35
   NAD + 3-Hydroxy-OPC6-CoA <=> H+ + NADH + 3-Oxo-OPC6-CoA  (cytosol)
   Genes: CP011968_1_1027
   KEGG R07894; MetaNetX MNXR111477

46. rxn07687, EC 4.2.1.74
   3-Hydroxy-OPC4-CoA <=> H2O + trans-2-Enoyl-OPC4-CoA  (cytosol)
   Genes: CP011968_1_1026
   KEGG R07897; MetaNetX MNXR111480

47. rxn07688, EC 1.1.1.35
   NAD + 3-Hydroxy-OPC4-CoA <=> H+ + NADH + 3-Oxo-OPC4-CoA  (cytosol)
   Genes: CP011968_1_1027
   KEGG R07898; MetaNetX MNXR111481

48. 3-hydroxy-5-methylhex-4-enoyl-CoA hydro-lyase, EC 4.2.1.17
   H2O + (2E)-5-Methylhexa-2,4-dienoyl-CoA <=> 3-Hydroxy-5-methylhex-4-enoyl-CoA  (cytosol)
   Genes: CP011968_1_1026
   KEGG R08093; MetaNetX MNXR111672

49. 3-hydroxy-5-methylhex-4-enoyl-CoA:NAD+ oxidoreductase, EC 1.1.1.35
   NAD + 3-Hydroxy-5-methylhex-4-enoyl-CoA <=> H+ + NADH + 5-Methyl-3-oxo-4-hexenoyl-CoA  (cytosol)
   Genes: CP011968_1_1027
   KEGG R08094; MetaNetX MNXR111673

50. acyl-CoA dehydrogenase (octadecanoyl-CoA), EC 1.3.8.7
   2 H+ + FAD + strcoa => FADH2 + (2E)-Octadecenoyl-CoA  (cytosol)
   Genes: CP011968_1_1023 or CP011968_1_479 or CP011968_1_851

51. 3-hydroxyacyl-CoA dehydratase (3-hydroxyoctadecanoyl-CoA), EC 4.2.1.17
   (S)-3-Hydroxyoctadecanoyl-CoA <=> H2O + (2E)-Octadecenoyl-CoA  (cytosol)
   Genes: CP011968_1_1026

52. 3-hydroxyacyl-CoA dehydrogenase (3-oxooctadecanoyl-CoA), EC 1.1.1.35
   NAD + (S)-3-Hydroxyoctadecanoyl-CoA => H+ + NADH + 3-Oxostearoyl-CoA  (cytosol)
   Genes: CP011968_1_1027

53. Enoyl-CoA hydratase, EC 4.2.1.17
   H2O + H+ + Methacrylyl-CoA <=> 3-Hydroxyisobutyryl-CoA  (cytosol)
   Genes: CP011968_1_1026

54. 3-Hydroxy-2-methylpropanoate:NAD+ oxidoreductase, EC 1.1.1.35
   NAD + (2R)-3-hydroxy-2-methylpropanoate <=> H+ + NADH + (2S)-2-methyl-3-oxopropanoate  (cytosol)
   Genes: CP011968_1_1027

Subsystem: adipate degradation